Pathway: Metabolic pathways - Allomicrovenator marinus (part 5 of 6)
KEGG pathway bbae01100
Organism: Allomicrovenator marinus (Prokaryotes > Bacteria > Deltaproteobacteria > Allomicrovenator)
Derived from the reference map by orthology, which does not show that the pathway is active here.

## Further reactions
  L-erythro-4-Hydroxyglutamate <=> L-1-Pyrroline-3-hydroxy-5-carboxylate. L-1-Pyrroline-3-hydroxy-5-carboxylate + NADP+ + 2 H2O <=> L-erythro-4-Hydroxyglutamate + NADPH + H+ (R04445, EC 1.2.1.88). Catalysed by RHH-type transcriptional regulator, proline utilization regulon repressor / proline dehydrogenase / delta 1-pyrroline-5-carboxylate dehydrogenase: pruA.
  L-erythro-4-Hydroxyglutamate <=> L-4-Hydroxyglutamate semialdehyde. L-erythro-4-Hydroxyglutamate + NADH + H+ <=> L-4-Hydroxyglutamate semialdehyde + NAD+ + H2O (R05051, EC 1.2.1.88). Catalysed by RHH-type transcriptional regulator, proline utilization regulon repressor / proline dehydrogenase / delta 1-pyrroline-5-carboxylate dehydrogenase: pruA.
  L-Serine + Glyoxylate <=> Glycine + Hydroxypyruvate. L-Serine + Pyruvate <=> Hydroxypyruvate + L-Alanine (R00585, EC 2.6.1.51). Catalysed by alanine-glyoxylate transaminase / serine-glyoxylate transaminase / serine-pyruvate transaminase: FRD01_06330.
  Glycine <=> L-Threonine. L-Threonine <=> Glycine + Acetaldehyde (R00751, EC 4.1.2.48). Catalysed by threonine aldolase: ltaE (FRD01_23520).
  Ammonia <=> Hydroxylamine. Ammonia + NAD+ + H2O <=> Hydroxylamine + NADH + H+ (R00143, EC 1.7.99.1). Catalysed by nitrite reductase (NO-forming) / hydroxylamine reductase: FRD01_22920.
  (S)-Lactate <=> Acetate. (S)-Lactate + Oxygen <=> Acetate + CO2 + H2O (R00319, EC 1.13.12.4). Catalysed by lactate 2-monooxygenase: FRD01_06530.
  Acetate <=> Acetyl adenylate. ATP + Acetate <=> Diphosphate + Acetyl adenylate (R00316, EC 6.2.1.1). Catalysed by acetyl-CoA synthetase: acs.
  Acetyl adenylate <=> Acetyl-CoA. Acetyl adenylate + CoA <=> AMP + Acetyl-CoA (R00236, EC 6.2.1.1). Catalysed by acetyl-CoA synthetase: acs.
  Pyruvate <=> Acetyl-CoA. Pyruvate + CoA + NAD+ <=> Acetyl-CoA + CO2 + NADH + H+ (R00209, EC 1.2.1.104). Catalysed by pyruvate dehydrogenase E1 component subunit alpha: pdhA (FRD01_07195); pyruvate dehydrogenase E1 component subunit beta: FRD01_07190; dihydrolipoyl dehydrogenase: lpdA, FRD01_17225; pyruvate dehydrogenase E2 component (dihydrolipoyllysine-residue acetyltransferase): FRD01_07185.
  Pyruvate <=> L-Cysteine. L-Cysteine + H2O <=> Hydrogen sulfide + Pyruvate + Ammonia (R00782, EC 4.4.1.1, 4.4.1.13). Catalysed by cystathionine gamma-lyase: FRD01_21680; cysteine-S-conjugate beta-lyase: FRD01_14845.
  L-Cystine <=> Thiocysteine. L-Cystine + H2O <=> Pyruvate + Ammonia + Thiocysteine (R02408, EC 4.4.1.1, 4.4.1.13). Catalysed by cystathionine gamma-lyase: FRD01_21680; cysteine-S-conjugate beta-lyase: FRD01_14845.
  L-Cysteate <=> 3-Sulfopyruvate. L-Cysteate + 2-Oxoglutarate <=> 3-Sulfopyruvate + L-Glutamate (R02433, EC 2.6.1.1). Catalysed by aspartate aminotransferase: FRD01_06270, FRD01_11650, FRD01_23950.
  D-Alanine <=> D-Alanyl-D-alanine. ATP + 2 D-Alanine <=> ADP + Orthophosphate + D-Alanyl-D-alanine (R01150, EC 6.3.2.4). Catalysed by D-alanine-D-alanine ligase: FRD01_03185.
  Pyruvate <=> Mercaptopyruvate. Mercaptopyruvate + Thioredoxin <=> Hydrogen sulfide + Pyruvate + Thioredoxin disulfide (R03105, EC 2.8.1.2). Catalysed by thiosulfate/3-mercaptopyruvate sulfurtransferase: FRD01_07775.
  3-Sulfinylpyruvate <=> 3-Sulfino-L-alanine. 3-Sulfino-L-alanine + 2-Oxoglutarate <=> 3-Sulfinylpyruvate + L-Glutamate (R02619, EC 2.6.1.1). Catalysed by aspartate aminotransferase: FRD01_06270, FRD01_11650, FRD01_23950.
  L-Cysteine + [Enzyme]-cysteine <=> [Enzyme]-S-sulfanylcysteine. [Enzyme]-cysteine + L-Cysteine <=> [Enzyme]-S-sulfanylcysteine + L-Alanine (R07460, EC 2.8.1.7). Catalysed by cysteine desulfurase: FRD01_00255, FRD01_22095.
  Taurine <=> Sulfoacetaldehyde. Taurine + 2-Oxoglutarate <=> Sulfoacetaldehyde + L-Glutamate (R01684, EC 2.6.1.55). Catalysed by taurine---2-oxoglutarate transaminase: FRD01_15770.
  Mercaptopyruvate <=> L-Cysteine. L-Cysteine + 2-Oxoglutarate <=> Mercaptopyruvate + Glutamate (R00896, EC 2.6.1.1). Catalysed by aspartate aminotransferase: FRD01_06270, FRD01_11650, FRD01_23950.
  Phosphoenolpyruvate <=> Pyruvate. Nucleoside triphosphate + Pyruvate <=> NDP + Phosphoenolpyruvate (R02320, EC 2.7.1.40). Catalysed by pyruvate kinase: pyk.
  Oxaloacetate <=> L-Aspartate. L-Aspartate + H2O + Oxygen <=> Oxaloacetate + Ammonia + Hydrogen peroxide (R00357, EC 1.4.3.16). Catalysed by L-aspartate oxidase: FRD01_23330.
  2-Oxoglutarate <=> Succinyl-CoA. 2-Oxoglutarate + CoA + NAD+ <=> Succinyl-CoA + CO2 + NADH + H+ (R08549, EC 1.2.1.105). Catalysed by 2-oxoglutarate dehydrogenase E1 component: FRD01_10895; dihydrolipoyl dehydrogenase: lpdA, FRD01_17225; 2-oxoglutarate dehydrogenase E2 component (dihydrolipoamide succinyltransferase): odhB, FRD01_16945.
  D-Glutamate <=> D-Glutamine. D-Glutamine + H2O <=> D-Glutamate + Ammonia (R01579, EC 3.5.1.2). Catalysed by phosphoribosylformylglycinamidine synthase subunit PurQ / glutaminase: purQ.
  5'-Methylthioadenosine <=> 5'-S-Methyl-5'-thioinosine. 5'-Methylthioadenosine + H2O <=> 5'-S-Methyl-5'-thioinosine + Ammonia (R09660, EC 3.5.4.31). Catalysed by 5-methylthioadenosine/S-adenosylhomocysteine deaminase: FRD01_16885.
  2-Methylpropanoyl-CoA <=> 2-Methylprop-2-enoyl-CoA. 2-Methylpropanoyl-CoA + Acceptor <=> 2-Methylprop-2-enoyl-CoA + Reduced acceptor (R02661, EC 1.3.8.7). Catalysed by acyl-CoA dehydrogenase: FRD01_12240, FRD01_21605.
  2-Methylprop-2-enoyl-CoA <=> (S)-3-Hydroxyisobutyryl-CoA. 2-Methylprop-2-enoyl-CoA + H2O <=> (S)-3-Hydroxyisobutyryl-CoA (R04224, EC 4.2.1.17). Catalysed by 3-hydroxyacyl-CoA dehydrogenase / enoyl-CoA hydratase / 3-hydroxybutyryl-CoA epimerase: fadJ.
  (S)-Methylmalonate semialdehyde <=> Propanoyl-CoA. (S)-Methylmalonate semialdehyde + CoA + NAD+ <=> Propanoyl-CoA + CO2 + NADH + H+ (R00935, EC 1.2.1.27). Catalysed by malonate-semialdehyde dehydrogenase (acetylating) / methylmalonate-semialdehyde dehydrogenase: FRD01_15775.
  Phosphatidylcholine <=> Phosphatidate. Phosphatidylcholine + H2O <=> Phosphatidate + Choline (R01310, EC 3.1.4.4). Catalysed by phospholipase D1/2: FRD01_04925.
  Phenylpyruvate <=> 2-Hydroxyphenylacetate. Phenylpyruvate + Oxygen <=> 2-Hydroxyphenylacetate + CO2 (R01372, EC 1.13.11.27). Catalysed by 4-hydroxyphenylpyruvate dioxygenase: hppD.
  2-Phenylacetamide <=> Phenylacetic acid. 2-Phenylacetamide + H2O <=> Phenylacetic acid + Ammonia (R02540, EC 3.5.1.4). Catalysed by amidase: FRD01_07915.
  L-Phenylalanine <=> 2-Phenylacetamide. L-Phenylalanine + Oxygen <=> 2-Phenylacetamide + CO2 (R00698, EC 1.11.1.21). Catalysed by catalase-peroxidase: katG (FRD01_05465).
  L-Phenylalanine <=> L-Tyrosine. Tetrahydrobiopterin + L-Phenylalanine + Oxygen <=> Dihydrobiopterin + L-Tyrosine + H2O (R01795, EC 1.14.16.1). Catalysed by phenylalanine-4-hydroxylase: FRD01_21470.
  4-Coumaryl alcohol <=> p-Hydroxyphenyl lignin (R04007, EC 1.11.1.21). Catalysed by catalase-peroxidase: katG.
  Coniferyl alcohol <=> Guaiacyl lignin (R02596, EC 1.11.1.21). Catalysed by catalase-peroxidase: katG.
  Sinapyl alcohol <=> Syringyl lignin (R03919, EC 1.11.1.21). Catalysed by catalase-peroxidase: katG.
  Itaconate <=> Itaconyl-CoA. ATP + Itaconate + CoA <=> ADP + Orthophosphate + Itaconyl-CoA (R02404, EC 6.2.1.5). Catalysed by succinyl-CoA synthetase alpha subunit: sucD; succinyl-CoA synthetase beta subunit: sucC.
  2-Aminomuconate <=> gamma-Oxalocrotonate. 2-Aminomuconate + H2O <=> gamma-Oxalocrotonate + Ammonia (R03887, EC 3.5.99.5). Catalysed by 2-aminomuconate deaminase: FRD01_10700.
  D-Fructose 6-phosphate <=> D-Fructose 1,6-bisphosphate. Diphosphate + D-Fructose 6-phosphate <=> Orthophosphate + D-Fructose 1,6-bisphosphate (R00764, EC 2.7.1.90). Catalysed by ATP-dependent phosphofructokinase / diphosphate-dependent phosphofructokinase: FRD01_07180, FRD01_19480.
  GTP <=> Guanosine 3'-diphosphate 5'-triphosphate. ATP + GTP <=> AMP + Guanosine 3'-diphosphate 5'-triphosphate (R00429, EC 2.7.6.5). Catalysed by GTP diphosphokinase / guanosine-3',5'-bis(diphosphate) 3'-diphosphatase: FRD01_00285.
  Guanosine 3'-diphosphate 5'-triphosphate <=> Guanosine 3',5'-bis(diphosphate). Guanosine 3'-diphosphate 5'-triphosphate + H2O <=> Guanosine 3',5'-bis(diphosphate) + Orthophosphate (R03409, EC 3.6.1.11, 3.6.1.40). Catalysed by exopolyphosphatase / guanosine-5'-triphosphate,3'-diphosphate pyrophosphatase: FRD01_14135.
  Guanosine 3',5'-bis(diphosphate) <=> GDP. Guanosine 3',5'-bis(diphosphate) + H2O <=> GDP + Diphosphate (R00336, EC 3.1.7.2). Catalysed by GTP diphosphokinase / guanosine-3',5'-bis(diphosphate) 3'-diphosphatase: FRD01_00285.
  GDP <=> GTP. GTP + Pyruvate <=> GDP + Phosphoenolpyruvate (R00430, EC 2.7.1.40). Catalysed by pyruvate kinase: pyk.
  GTP <=> 3',5'-Cyclic GMP. GTP <=> 3',5'-Cyclic GMP + Diphosphate (R00434, EC 4.6.1.1). Catalysed by adenylate cyclase: FRD01_06135.
  Guanine <=> GMP. GMP + Diphosphate <=> Guanine + 5-Phospho-alpha-D-ribose 1-diphosphate (R01229, EC 2.4.2.8). Catalysed by hypoxanthine phosphoribosyltransferase: hpt (FRD01_01725).
  Xanthine <=> Xanthosine 5'-phosphate. Xanthosine 5'-phosphate + Diphosphate <=> Xanthine + 5-Phospho-alpha-D-ribose 1-diphosphate (R02142, EC 2.4.2.8). Catalysed by hypoxanthine phosphoribosyltransferase: hpt.
  Xanthosine 5'-phosphate <=> Xanthosine. Xanthosine 5'-phosphate + H2O <=> Xanthosine + Orthophosphate (R02719, EC 3.1.3.5). Catalysed by 5'-nucleotidase: FRD01_20005; 5'/3'-nucleotidase: surE.
  Xanthosine <=> Xanthine. Xanthosine + Orthophosphate <=> Xanthine + alpha-D-Ribose 1-phosphate (R02297, EC 2.4.2.1). Catalysed by purine-nucleoside phosphorylase: FRD01_18405.
  dGTP <=> dGMP. dGTP + H2O <=> dGMP + Diphosphate (R01855, EC 3.6.1.-). Catalysed by XTP/dITP diphosphohydrolase: FRD01_16155.
  Deoxyguanosine <=> dGMP. dGMP + H2O <=> Deoxyguanosine + Orthophosphate (R01968, EC 3.1.3.5). Catalysed by 5'-nucleotidase: FRD01_20005; 5'/3'-nucleotidase: surE.
  Deoxyguanosine <=> Guanine. Deoxyguanosine + Orthophosphate <=> Guanine + 2-Deoxy-D-ribose 1-phosphate (R01969, EC 2.4.2.1). Catalysed by purine-nucleoside phosphorylase: FRD01_18405.
  Dihydrofolate <=> Folate. Dihydrofolate + NAD+ <=> Folate + NADH + H+ (R02235, EC 1.5.1.3). Catalysed by dihydrofolate reductase: FRD01_20780.
  Folate <=> Tetrahydrofolate. Tetrahydrofolate + 2 NAD+ <=> Folate + 2 NADH + 2 H+ (R00937, EC 1.5.1.3). Catalysed by dihydrofolate reductase: FRD01_20780.
  Folinic acid <=> 5,10-Methenyltetrahydrofolate. ATP + Folinic acid + H+ <=> ADP + Orthophosphate + 5,10-Methenyltetrahydrofolate (R02301, EC 6.3.3.2). Catalysed by 5-formyltetrahydrofolate cyclo-ligase: FRD01_20600.
  Tetrahydrofolate <=> 10-Formyltetrahydrofolate. L-Methionyl-tRNA + 10-Formyltetrahydrofolate <=> Tetrahydrofolate + N-Formylmethionyl-tRNA (R03940, EC 2.1.2.9). Catalysed by methionyl-tRNA formyltransferase: FRD01_07975.
  Tetrahydrofolate <=> 5,10-Methenyltetrahydrofolate. 5'-Phosphoribosylglycinamide + 5,10-Methenyltetrahydrofolate + H2O <=> 5'-Phosphoribosyl-N-formylglycinamide + Tetrahydrofolate (R04326, EC 2.1.2.2). Catalysed by phosphoribosylglycinamide formyltransferase 1: FRD01_08025.
  Folate <=> Tetrahydrofolate. Tetrahydrofolate + 2 NADP+ <=> Folate + 2 NADPH + 2 H+ (R00940, EC 1.5.1.3). Catalysed by dihydrofolate reductase: FRD01_20780.
  Dihydrofolate <=> Folate. Dihydrofolate + NADP+ <=> Folate + NADPH + H+ (R02236, EC 1.5.1.3). Catalysed by dihydrofolate reductase: FRD01_20780.
  Thiosulfate <=> Sulfite. Thiosulfate + Cyanide ion <=> Sulfite + Thiocyanate (R01931, EC 2.8.1.1). Catalysed by thiosulfate/3-mercaptopyruvate sulfurtransferase: FRD01_07775; thiosulfate sulfurtransferase: FRD01_00620.
  P1,P4-Bis(5'-adenosyl)tetraphosphate <=> ADP. P1,P4-Bis(5'-adenosyl)tetraphosphate + H2O <=> 2 ADP (R00125, EC 3.6.1.41). Catalysed by bis(5'-nucleosyl)-tetraphosphatase (symmetrical): FRD01_17555.
  Adenosine <=> Adenine. Adenosine + Orthophosphate <=> Adenine + alpha-D-Ribose 1-phosphate (R01561, EC 2.4.2.1). Catalysed by purine-nucleoside phosphorylase: FRD01_18405.
  AMP <=> Adenine. AMP + Diphosphate <=> Adenine + 5-Phospho-alpha-D-ribose 1-diphosphate (R00190, EC 2.4.2.7). Catalysed by adenine phosphoribosyltransferase: FRD01_00230.
  ATP <=> 3',5'-Cyclic AMP. ATP <=> 3',5'-Cyclic AMP + Diphosphate (R00089, EC 4.6.1.1). Catalysed by adenylate cyclase: FRD01_06135.
  dATP <=> dADP. dATP + Pyruvate <=> dADP + Phosphoenolpyruvate (R01138, EC 2.7.1.40). Catalysed by pyruvate kinase: pyk.
  dADP <=> dAMP. ATP + dAMP <=> ADP + dADP (R01547, EC 2.7.4.3). Catalysed by adenylate kinase: FRD01_04625.
  dAMP <=> Deoxyadenosine. dAMP + H2O <=> Deoxyadenosine + Orthophosphate (R02088, EC 3.1.3.5). Catalysed by 5'-nucleotidase: FRD01_20005; 5'/3'-nucleotidase: surE.
  Deoxyadenosine <=> Deoxyinosine. Deoxyadenosine + H2O <=> Deoxyinosine + Ammonia (R02556, EC 3.5.4.4). Catalysed by adenosine deaminase: add.
  Deoxyadenosine <=> Adenine. Deoxyadenosine + Orthophosphate <=> Adenine + 2-Deoxy-D-ribose 1-phosphate (R02557, EC 2.4.2.1). Catalysed by purine-nucleoside phosphorylase: FRD01_18405.
  dAMP <=> Deoxyadenosine. ATP + Deoxyadenosine <=> ADP + dAMP (R02089, EC 2.7.1.76). Catalysed by deoxyadenosine/deoxycytidine kinase: FRD01_02415.
  L-Methionine <=> Methanethiol. L-Methionine + H2O <=> Methanethiol + Ammonia + 2-Oxobutanoate (R00654, EC 4.4.1.11). Catalysed by methionine-gamma-lyase: FRD01_06405.
  Cob(I)yrinate a,c diamide <=> Adenosyl cobyrinate a,c diamide. Cob(I)yrinate a,c diamide + ATP <=> Adenosyl cobyrinate a,c diamide + Triphosphate (R05220, EC 2.5.1.17). Catalysed by cob(I)alamin adenosyltransferase: FRD01_19740.
  1-(5'-Phosphoribosyl)-5-amino-4-imidazolecarboxamide <=> 5-Amino-4-imidazolecarboxyamide. 1-(5'-Phosphoribosyl)-5-amino-4-imidazolecarboxamide + Diphosphate <=> 5-Amino-4-imidazolecarboxyamide + 5-Phospho-alpha-D-ribose 1-diphosphate (R04378, EC 2.4.2.7). Catalysed by adenine phosphoribosyltransferase: FRD01_00230.
  Hypoxanthine <=> Deoxyinosine. Deoxyinosine + Orthophosphate <=> Hypoxanthine + 2-Deoxy-D-ribose 1-phosphate (R02748, EC 2.4.2.1). Catalysed by purine-nucleoside phosphorylase: FRD01_18405.
  IMP <=> Hypoxanthine. IMP + Diphosphate <=> Hypoxanthine + 5-Phospho-alpha-D-ribose 1-diphosphate (R01132, EC 2.4.2.8). Catalysed by hypoxanthine phosphoribosyltransferase: hpt.
  IMP <=> GMP. IMP + Ammonia + NADP+ <=> GMP + NADPH + H+ (R01134, EC 1.7.1.7). Catalysed by GMP reductase: FRD01_05215.
  all-trans-Neurosporene <=> Chloroxanthin. all-trans-Neurosporene + H2O <=> Chloroxanthin (R07532, EC 4.2.1.131). Catalysed by carotenoid 1,2-hydratase: FRD01_09570.
  Chloroxanthin <=> Demethylspheroidene (R07534, EC 1.3.99.27). Catalysed by 1-hydroxycarotenoid 3,4-desaturase: FRD01_11020.
  Spheroidene <=> Hydroxyspheroidene. Spheroidene + H2O <=> Hydroxyspheroidene (R07536, EC 4.2.1.131). Catalysed by carotenoid 1,2-hydratase: FRD01_09570.
  Spheroidenone <=> Hydroxyspheroidenone. Spheroidenone + H2O <=> Hydroxyspheroidenone (R07539, EC 4.2.1.131). Catalysed by carotenoid 1,2-hydratase: FRD01_09570.
  Dimethylallyl diphosphate <=> tRNA containing 6-isopentenyladenosine. Dimethylallyl diphosphate + tRNA adenine <=> Diphosphate + tRNA containing 6-isopentenyladenosine (R01122, EC 2.5.1.75). Catalysed by tRNA dimethylallyltransferase: miaA (FRD01_05290).
  3-Methyl-2-oxobutanoic acid <=> L-Valine. L-Valine + H2O + NAD+ <=> 3-Methyl-2-oxobutanoic acid + Ammonia + NADH + H+ (R01434, EC 1.4.1.9). Catalysed by leucine dehydrogenase: FRD01_07760.
  3-Methyl-2-oxobutanoic acid <=> [Dihydrolipoyllysine-residue (2-methylpropanoyl)transferase] S-(2-methylpropanoyl)dihydrolipoyllysine. 3-Methyl-2-oxobutanoic acid + Enzyme N6-(lipoyl)lysine <=> [Dihydrolipoyllysine-residue (2-methylpropanoyl)transferase] S-(2-methylpropanoyl)dihydrolipoyllysine + CO2 (R01701, EC 1.2.4.4). Catalysed by 2-oxoisovalerate dehydrogenase E1 component: FRD01_06365.
  2-Oxobutanoate <=> 2-(alpha-Hydroxypropyl)thiamine diphosphate. 2-Oxobutanoate + Thiamin diphosphate <=> 2-(alpha-Hydroxypropyl)thiamine diphosphate + CO2 (R10996, EC 1.2.4.4). Catalysed by 2-oxoisovalerate dehydrogenase E1 component: FRD01_06365.
  2-(alpha-Hydroxypropyl)thiamine diphosphate <=> Enzyme N6-(S-propyldihydrolipoyl)lysine. 2-(alpha-Hydroxypropyl)thiamine diphosphate + Enzyme N6-(lipoyl)lysine <=> Enzyme N6-(S-propyldihydrolipoyl)lysine + Thiamin diphosphate (R10997, EC 1.2.4.4). Catalysed by 2-oxoisovalerate dehydrogenase E1 component: FRD01_06365.
  (S)-3-Methyl-2-oxopentanoic acid <=> L-Isoleucine. L-Isoleucine + NAD+ + H2O <=> (S)-3-Methyl-2-oxopentanoic acid + Ammonia + NADH + H+ (R02196, EC 1.4.1.9). Catalysed by leucine dehydrogenase: FRD01_07760.
  (S)-3-Methyl-2-oxopentanoic acid <=> [Dihydrolipoyllysine-residue (2-methylpropanoyl)transferase] S-(2-methylbutanoyl)dihydrolipoyllysine. (S)-3-Methyl-2-oxopentanoic acid + Enzyme N6-(lipoyl)lysine <=> [Dihydrolipoyllysine-residue (2-methylpropanoyl)transferase] S-(2-methylbutanoyl)dihydrolipoyllysine + CO2 (R04225, EC 1.2.4.4). Catalysed by 2-oxoisovalerate dehydrogenase E1 component: FRD01_06365.
  D-Fructose <=> D-Fructose 6-phosphate. ATP + D-Fructose <=> ADP + D-Fructose 6-phosphate (R00760, EC 2.7.1.4). Catalysed by fructokinase: FRD01_20010.
  D-Fructose 1-phosphate <=> Glycerone phosphate. D-Fructose 1-phosphate <=> Glycerone phosphate + D-Glyceraldehyde (R02568, EC 4.1.2.13). Catalysed by fructose-bisphosphate aldolase, class I: FRD01_08180.
  beta-D-Glucose <=> beta-D-Glucose 6-phosphate. ATP + beta-D-Glucose <=> ADP + beta-D-Glucose 6-phosphate (R01600, EC 2.7.1.2). Catalysed by glucokinase: FRD01_11655.
  CTP <=> CMP. CTP + H2O <=> CMP + Diphosphate (R00515, EC 3.6.1.-). Catalysed by nucleoside triphosphate pyrophosphatase: FRD01_02785.
  CMP <=> Cytidine. CMP + H2O <=> Cytidine + Orthophosphate (R00511, EC 3.1.3.5). Catalysed by 5'-nucleotidase: FRD01_20005; 5'/3'-nucleotidase: surE.
  Cytidine <=> Uridine. Cytidine + H2O <=> Uridine + Ammonia (R01878, EC 3.5.4.5). Catalysed by cytidine deaminase: FRD01_18410.
  Cytidine <=> Cytosine. Cytidine + Orthophosphate <=> Cytosine + alpha-D-Ribose 1-phosphate (R02296, EC 2.4.2.2). Catalysed by pyrimidine-nucleoside phosphorylase: FRD01_13560.
  CMP <=> Cytidine. ATP + Cytidine <=> ADP + CMP (R00513, EC 2.7.1.48). Catalysed by uridine kinase: FRD01_06650.
  CMP <=> Cytidine. UTP + Cytidine <=> UDP + CMP (R00516). Catalysed by uridine kinase: FRD01_06650.
  CMP <=> Cytidine. GTP + Cytidine <=> GDP + CMP (R00517, EC 2.7.1.48). Catalysed by uridine kinase: FRD01_06650.
  CMP <=> Cytidine. dATP + Cytidine <=> dADP + CMP (R01548). Catalysed by uridine kinase: FRD01_06650.
  CMP <=> Cytidine. dGTP + Cytidine <=> dGDP + CMP (R02091). Catalysed by uridine kinase: FRD01_06650.
  CMP <=> Cytidine. dCTP + Cytidine <=> dCDP + CMP (R02371). Catalysed by uridine kinase: FRD01_06650.
  CMP <=> Cytidine. dUTP + Cytidine <=> dUDP + CMP (R02372). Catalysed by uridine kinase: FRD01_06650.
  CDP <=> CMP. ATP + CMP <=> ADP + CDP (R00512, EC 2.7.4.25). Catalysed by CMP/dCMP kinase: FRD01_05300.
  dUDP <=> dUMP. ATP + dUMP <=> ADP + dUDP (R02098, EC 2.7.4.9). Catalysed by dTMP kinase: tmk.
  dUMP <=> dCMP. dCMP + H2O <=> dUMP + Ammonia (R01663, EC 3.5.4.12). Catalysed by dCMP deaminase: FRD01_23410.
  L-Lysine <=> (3S)-3,6-Diaminohexanoate (R00461, EC 5.4.3.2). Catalysed by lysine 2,3-aminomutase: FRD01_12365, FRD01_20915.
  (3S)-3,6-Diaminohexanoate <=> (3S,5S)-3,5-Diaminohexanoate (R03275, EC 5.4.3.3). Catalysed by beta-lysine 5,6-aminomutase alpha subunit: FRD01_18255; beta-lysine 5,6-aminomutase beta subunit: FRD01_07905.
  (3S,5S)-3,5-Diaminohexanoate <=> (S)-5-Amino-3-oxohexanoic acid. (3S,5S)-3,5-Diaminohexanoate + H2O + NAD+ <=> (S)-5-Amino-3-oxohexanoic acid + Ammonia + NADH + H+ (R03349, EC 1.4.1.11). Catalysed by L-erythro-3,5-diaminohexanoate dehydrogenase: FRD01_13890.
  (S)-5-Amino-3-oxohexanoic acid <=> L-3-Aminobutyryl-CoA. (S)-5-Amino-3-oxohexanoic acid + Acetyl-CoA <=> L-3-Aminobutyryl-CoA + Acetoacetate (R10564, EC 2.3.1.247). Catalysed by 3-keto-5-aminohexanoate cleavage enzyme: FRD01_09530.
  L-3-Aminobutyryl-CoA <=> Crotonoyl-CoA. L-3-Aminobutyryl-CoA <=> Crotonoyl-CoA + Ammonia (R03030, EC 4.3.1.14). Catalysed by 3-aminobutyryl-CoA ammonia-lyase: FRD01_09525.
  D-Lysine <=> (2R,5S)-2,5-Diaminohexanoate (R02852, EC 5.4.3.3). Catalysed by beta-lysine 5,6-aminomutase alpha subunit: FRD01_18255; beta-lysine 5,6-aminomutase beta subunit: FRD01_07905.
  L-Serine <=> L-Cysteine. L-Serine + Hydrogen sulfide <=> L-Cysteine + H2O (R00891, EC 4.2.1.22). Catalysed by cystathionine beta-synthase: FRD01_05665, FRD01_18290.
  L-Serine <=> 5,10-Methylenetetrahydromethanopterin. L-Serine + 5,6,7,8-Tetrahydromethanopterin <=> 5,10-Methylenetetrahydromethanopterin + Glycine + H2O (R09099, EC 2.1.2.1). Catalysed by glycine hydroxymethyltransferase: FRD01_01095.
  N-Acetyl-D-glucosamine <=> N-Acetyl-alpha-D-glucosamine 1-phosphate. N-Acetyl-D-glucosamine + ATP <=> N-Acetyl-alpha-D-glucosamine 1-phosphate + ADP (R08968, EC 2.7.1.162, 2.7.1.-). Catalysed by N-acetylmuramate 1-kinase: FRD01_11035.
  Chitobiose <=> N-Acetyl-D-glucosamine. Chitobiose + H2O <=> 2 N-Acetyl-D-glucosamine (R00022, EC 3.2.1.52). Catalysed by beta-N-acetylhexosaminidase: nagZ (FRD01_07290).
  Uroporphyrinogen I <=> Coproporphyrinogen I. Uroporphyrinogen I <=> Coproporphyrinogen I + 4 CO2 (R04972, EC 4.1.1.37). Catalysed by uroporphyrinogen decarboxylase: FRD01_00835.
  Heme <=> Heme O. Heme + H2O + trans,trans-Farnesyl diphosphate <=> Heme O + Diphosphate (R07411, EC 2.5.1.141). Catalysed by heme o synthase: FRD01_04885, FRD01_23320.
  Heme O <=> Heme A. Heme O + H2O + 2 Acceptor <=> Heme A + 2 Reduced acceptor (R07412, EC 1.17.99.9). Catalysed by heme a synthase: FRD01_00165.
  Hydroxyproline <=> L-1-Pyrroline-3-hydroxy-5-carboxylate. Hydroxyproline + NAD+ <=> L-1-Pyrroline-3-hydroxy-5-carboxylate + NADH + H+ (R03291, EC 1.5.1.2). Catalysed by pyrroline-5-carboxylate reductase: proC.
  Hydroxyproline <=> L-1-Pyrroline-3-hydroxy-5-carboxylate. Hydroxyproline + NADP+ <=> L-1-Pyrroline-3-hydroxy-5-carboxylate + NADPH + H+ (R03293, EC 1.5.1.2). Catalysed by pyrroline-5-carboxylate reductase: proC.
  alpha-D-Ribose 1-phosphate <=> D-Ribose 5-phosphate (R01057, EC 5.4.2.2). Catalysed by phosphomannomutase / phosphoglucomutase: FRD01_09965.
  UMP <=> UTP. UTP + H2O <=> UMP + Diphosphate (R00662, EC 3.6.1.-). Catalysed by nucleoside triphosphate pyrophosphatase: FRD01_02785.
  UMP <=> Uridine. UMP + H2O <=> Uridine + Orthophosphate (R00963, EC 3.1.3.5). Catalysed by 5'-nucleotidase: FRD01_20005; 5'/3'-nucleotidase: surE.
  UMP <=> Uracil. UMP + Diphosphate <=> Uracil + 5-Phospho-alpha-D-ribose 1-diphosphate (R00966, EC 2.4.2.9). Catalysed by uracil phosphoribosyltransferase: FRD01_20960.
  UMP <=> Uridine. UTP + Uridine <=> UDP + UMP (R00967). Catalysed by uridine kinase: FRD01_06650.
  UMP <=> Uridine. GTP + Uridine <=> GDP + UMP (R00968, EC 2.7.1.48). Catalysed by uridine kinase: FRD01_06650.
  UMP <=> Uridine. ITP + Uridine <=> IDP + UMP (R00970). Catalysed by uridine kinase: FRD01_06650.
  UMP <=> Uridine. dGTP + Uridine <=> dGDP + UMP (R01880). Catalysed by uridine kinase: FRD01_06650.
  UMP <=> Uridine. dTTP + Uridine <=> dTDP + UMP (R02097). Catalysed by uridine kinase: FRD01_06650.
  UMP <=> Uridine. dCTP + Uridine <=> dCDP + UMP (R02327). Catalysed by uridine kinase: FRD01_06650.
  UMP <=> Uridine. dUTP + Uridine <=> dUDP + UMP (R02332). Catalysed by uridine kinase: FRD01_06650.
  Thiamin diphosphate <=> Thiamin monophosphate. Thiamin diphosphate + H2O <=> Thiamin monophosphate + Orthophosphate (R00615, EC 3.6.1.-). Catalysed by ribosome biogenesis GTPase / thiamine phosphate phosphatase: rsgA.
  Thiamin diphosphate <=> Thiamin triphosphate. Thiamin diphosphate + ADP <=> Thiamin triphosphate + AMP (R11319, EC 2.7.4.3). Catalysed by adenylate kinase: FRD01_04625.
  1-Phosphatidyl-D-myo-inositol <=> Inositol 1-phosphate. 1-Phosphatidyl-D-myo-inositol + H2O <=> Inositol 1-phosphate + 1,2-Diacyl-sn-glycerol (R03332, EC 3.1.4.3). Catalysed by phospholipase C: FRD01_12325.
  Inositol 1-phosphate <=> myo-Inositol. Inositol 1-phosphate + H2O <=> myo-Inositol + Orthophosphate (R01185, EC 3.1.3.25). Catalysed by myo-inositol-1(or 4)-monophosphatase: FRD01_03530, FRD01_17865.
  Menaquinone <=> Menaquinol. Menaquinone + H+ + NADH <=> Menaquinol + NAD+ (R02964, EC 1.6.5.2). Catalysed by NAD(P)H dehydrogenase (quinone): FRD01_05680.
  2-Polyprenyl-6-methoxy-1,4-benzoquinone <=> 2-Polyprenyl-3-methyl-6-methoxy-1,4-benzoquinone. 2-Polyprenyl-6-methoxy-1,4-benzoquinone + S-Adenosyl-L-methionine <=> 2-Polyprenyl-3-methyl-6-methoxy-1,4-benzoquinone + S-Adenosyl-L-homocysteine (R08774). Catalysed by demethylmenaquinone methyltransferase / 2-methoxy-6-polyprenyl-1,4-benzoquinol methylase: ubiE.
  meso-2,6-Diaminoheptanedioate <=> UDP-N-acetylmuramoyl-L-alanyl-gamma-D-glutamyl-meso-2,6-diaminopimelate. ATP + UDP-N-acetylmuramoyl-L-alanyl-D-glutamate + meso-2,6-Diaminoheptanedioate <=> ADP + Orthophosphate + UDP-N-acetylmuramoyl-L-alanyl-gamma-D-glutamyl-meso-2,6-diaminopimelate (R02788, EC 6.3.2.13). Catalysed by UDP-N-acetylmuramoyl-L-alanyl-D-glutamate--2,6-diaminopimelate ligase: FRD01_03215.
  UDP-N-acetylmuramoyl-L-alanyl-gamma-D-glutamyl-meso-2,6-diaminopimelate <=> UDP-N-acetylmuramoyl-L-alanyl-D-glutamyl-6-carboxy-L-lysyl-D-alanyl-D-alanine. ATP + UDP-N-acetylmuramoyl-L-alanyl-gamma-D-glutamyl-meso-2,6-diaminopimelate + D-Alanyl-D-alanine <=> ADP + Orthophosphate + UDP-N-acetylmuramoyl-L-alanyl-D-glutamyl-6-carboxy-L-lysyl-D-alanyl-D-alanine (R04617, EC 6.3.2.10). Catalysed by Alr-MurF fusion protein: alr (FRD01_10000); UDP-N-acetylmuramoyl-tripeptide--D-alanyl-D-alanine ligase: FRD01_03210.
  UDP-N-acetylmuramoyl-L-alanyl-D-glutamyl-6-carboxy-L-lysyl-D-alanyl-D-alanine <=> Undecaprenyl-diphospho-N-acetylmuramoyl-L-alanyl-D-glutamyl-meso-2,6-diaminopimeloyl-D-alanyl-D-alanine. UDP-N-acetylmuramoyl-L-alanyl-D-glutamyl-6-carboxy-L-lysyl-D-alanyl-D-alanine + di-trans,poly-cis-Undecaprenyl phosphate <=> UMP + Undecaprenyl-diphospho-N-acetylmuramoyl-L-alanyl-D-glutamyl-meso-2,6-diaminopimeloyl-D-alanyl-D-alanine (R05630, EC 2.7.8.13). Catalysed by phospho-N-acetylmuramoyl-pentapeptide-transferase: FRD01_03205.
  Undecaprenyl-diphospho-N-acetylmuramoyl-L-alanyl-D-glutamyl-meso-2,6-diaminopimeloyl-D-alanyl-D-alanine <=> Undecaprenyl-diphospho-N-acetylmuramoyl-(N-acetylglucosamine)-L-alanyl-D-glutamyl-meso-2,6-diaminopimeloyl-D-alanyl-D-alanine. Undecaprenyl-diphospho-N-acetylmuramoyl-L-alanyl-D-glutamyl-meso-2,6-diaminopimeloyl-D-alanyl-D-alanine + UDP-N-acetyl-alpha-D-glucosamine <=> Undecaprenyl-diphospho-N-acetylmuramoyl-(N-acetylglucosamine)-L-alanyl-D-glutamyl-meso-2,6-diaminopimeloyl-D-alanyl-D-alanine + UDP (R05032, EC 2.4.1.227). Catalysed by UDP-N-acetylglucosamine--N-acetylmuramyl-(pentapeptide) pyrophosphoryl-undecaprenol N-acetylglucosamine transferase: murG (FRD01_03195).
  (Indol-3-yl)acetamide <=> Indole-3-acetate. (Indol-3-yl)acetamide + H2O <=> Indole-3-acetate + Ammonia (R03096, EC 3.5.1.4). Catalysed by amidase: FRD01_07915.
  L-Formylkynurenine <=> Formylanthranilate. L-Formylkynurenine + H2O <=> Formylanthranilate + L-Alanine (R03936, EC 3.7.1.3). Catalysed by kynureninase: kynU.
  Anthranilate <=> L-Kynurenine. L-Kynurenine + H2O <=> Anthranilate + L-Alanine (R00987, EC 3.7.1.3). Catalysed by kynureninase: kynU.
  3-Hydroxyanthranilate <=> Cinnavalininate. 2 3-Hydroxyanthranilate + 4 Oxygen <=> Cinnavalininate + 2 Superoxide + 2 Hydrogen peroxide + 2 H+ (R02670, EC 1.11.1.21). Catalysed by catalase-peroxidase: katG.
  Nicotinate D-ribonucleotide <=> Nicotinate. Nicotinate D-ribonucleotide + Diphosphate + ADP + Orthophosphate <=> Nicotinate + 5-Phospho-alpha-D-ribose 1-diphosphate + ATP + H2O + H+ (R01724, EC 6.3.4.21). Catalysed by nicotinate phosphoribosyltransferase: FRD01_13405.
  Nicotinate <=> Nicotinamide. Nicotinamide + H2O <=> Nicotinate + Ammonia (R01268, EC 3.5.1.19). Catalysed by nicotinamidase/pyrazinamidase: pncA (FRD01_09900).
  Nicotinate D-ribonucleotide <=> Nicotinate D-ribonucleoside. Nicotinate D-ribonucleotide + H2O <=> Nicotinate D-ribonucleoside + Orthophosphate (R03346, EC 3.1.3.5). Catalysed by 5'-nucleotidase: FRD01_20005; 5'/3'-nucleotidase: surE.
  Nicotinate D-ribonucleoside <=> Nicotinate. Nicotinate D-ribonucleoside + Orthophosphate <=> Nicotinate + alpha-D-Ribose 1-phosphate + H+ (R02295, EC 2.4.2.1). Catalysed by purine-nucleoside phosphorylase: FRD01_18405.
  NAD+ <=> NADP+. ATP + NAD+ <=> ADP + NADP+ (R00104, EC 2.7.1.23). Catalysed by NAD+ kinase: FRD01_01445.
  NAD+ <=> NADP+. NADPH + NAD+ <=> NADP+ + NADH (R00112, EC 1.6.1.1). Catalysed by NAD(P) transhydrogenase: FRD01_13415.
  NAD+ <=> Nicotinamide. NAD+ + Histone N6-acetyl-L-lysine + H2O <=> Nicotinamide + Histone-L-lysine + O-Acetyl-ADP-ribose + H+ (R10633, EC 2.3.1.286). Catalysed by NAD-dependent protein deacetylase/lipoamidase: FRD01_04980, FRD01_07655.
  NAD+ <=> Nicotinamide. NAD+ + Protein N6-acetyl-L-lysine + H2O <=> Nicotinamide + Protein lysine + O-Acetyl-ADP-ribose + H+ (R10634, EC 2.3.1.286). Catalysed by NAD-dependent protein deacetylase/lipoamidase: FRD01_04980, FRD01_07655.
  NAD+ <=> NADP+. NADPH + NAD+ + H+ <=> NADP+ + NADH + H+ (R13176, EC 7.1.1.1). Catalysed by proton-translocating NAD(P)+ transhydrogenase subunit alpha: FRD01_13445; proton-translocating NAD(P)+ transhydrogenase subunit beta: FRD01_13440.
  dGDP <=> dGTP. dGTP + Pyruvate <=> dGDP + Phosphoenolpyruvate (R01858, EC 2.7.1.40). Catalysed by pyruvate kinase: pyk.
  dGDP <=> dGMP. ATP + dGMP <=> ADP + dGDP (R02090, EC 2.7.4.8). Catalysed by guanylate kinase: FRD01_00280.
  dCDP <=> dCMP. ATP + dCMP <=> ADP + dCDP (R01665, EC 2.7.4.25). Catalysed by CMP/dCMP kinase: FRD01_05300.
  4-Methyl-2-oxopentanoate <=> L-Leucine. L-Leucine + H2O + NAD+ <=> 4-Methyl-2-oxopentanoate + Ammonia + NADH + H+ (R01088, EC 1.4.1.9). Catalysed by leucine dehydrogenase: FRD01_07760.
  Links Enzyme N6-(lipoyl)lysine + 4-Methyl-2-oxopentanoate and [Dihydrolipoyllysine-residue (2-methylpropanoyl)transferase] S-(3-methylbutanoyl)dihydrolipoyllysine. 4-Methyl-2-oxopentanoate + Enzyme N6-(lipoyl)lysine <=> [Dihydrolipoyllysine-residue (2-methylpropanoyl)transferase] S-(3-methylbutanoyl)dihydrolipoyllysine + CO2 (R01702, EC 1.2.4.4). Catalysed by 2-oxoisovalerate dehydrogenase E1 component: FRD01_06365.
  L-Alanine <=> Pyruvate. L-Alanine + NAD+ + H2O <=> Pyruvate + Ammonia + NADH + H+ (R00396, EC 1.4.1.1). Catalysed by alanine dehydrogenase: ald (FRD01_04430).
  L-Alanine <=> D-Alanine (R00401, EC 5.1.1.1). Catalysed by Alr-MurF fusion protein: alr.
  4-Guanidinobutanamide <=> 4-Guanidinobutanoate. 4-Guanidinobutanamide + H2O <=> 4-Guanidinobutanoate + Ammonia (R03180, EC 3.5.1.4). Catalysed by amidase: FRD01_07915.
  Pyridoxal phosphate <=> Pyridoxamine phosphate. Pyridoxamine phosphate + H2O + Oxygen <=> Pyridoxal phosphate + Ammonia + Hydrogen peroxide (R00277, EC 1.4.3.5). Catalysed by pyridoxamine 5'-phosphate oxidase: pdxH.
  O-Phospho-L-serine <=> L-Cysteine. O-Phospho-L-serine + Hydrogen sulfide <=> L-Cysteine + Orthophosphate (R07274, EC 2.5.1.47). Catalysed by cysteine synthase: FRD01_05890, FRD01_07410, cysK, FRD01_23665.
  Thiamine <=> 5-(2-Hydroxyethyl)-4-methylthiazole + 4-Amino-5-hydroxymethyl-2-methylpyrimidine. Thiamine + H2O <=> 4-Amino-5-hydroxymethyl-2-methylpyrimidine + 5-(2-Hydroxyethyl)-4-methylthiazole + H+ (R02133, EC 3.5.99.2). Catalysed by thiaminase (transcriptional activator TenA): FRD01_14480.
